Leukotriene metabolism in an organism that the file does not name (part 5 of 9)
Subsystem of ecMouseGEM_batch (ecModels, model), a genome-scale metabolic model of an organism that the file does not name. It holds 1833 reactions and 190 genes.

reaction | equation | compartment | EC | gene rule | PMID
(reversible) (No3) | 2.9551e-10 prot_P00186 [cytosol] + pmet_MA-R01196_REV [peroxisome] => 5-oxo-(6E)-12-epi-LTB4 [peroxisome] + H+ [peroxisome] + NADPH [peroxisome] | several | - | Cyp1a2 | -
(reversible) (No4) | 2.9551e-10 prot_Q64429 [cytosol] + pmet_MA-R01196_REV [peroxisome] => 5-oxo-(6E)-12-epi-LTB4 [peroxisome] + H+ [peroxisome] + NADPH [peroxisome] | several | - | Cyp1b1 | -
(reversible) (No5) | 2.1701e-06 prot_P15392 [cytosol] + pmet_MA-R01196_REV [peroxisome] => 5-oxo-(6E)-12-epi-LTB4 [peroxisome] + H+ [peroxisome] + NADPH [peroxisome] | several | - | Cyp2a4 | -
(reversible) (No6) | 2.1701e-06 prot_O55071 [cytosol] + pmet_MA-R01196_REV [peroxisome] => 5-oxo-(6E)-12-epi-LTB4 [peroxisome] + H+ [peroxisome] + NADPH [peroxisome] | several | - | Cyp2b19 | -
(reversible) (No7) | 2.1701e-06 prot_P12790 [cytosol] + pmet_MA-R01196_REV [peroxisome] => 5-oxo-(6E)-12-epi-LTB4 [peroxisome] + H+ [peroxisome] + NADPH [peroxisome] | several | - | Cyp2b9 | -
(reversible) (No8) | 2.1701e-06 prot_Q64458 [cytosol] + pmet_MA-R01196_REV [peroxisome] => 5-oxo-(6E)-12-epi-LTB4 [peroxisome] + H+ [peroxisome] + NADPH [peroxisome] | several | - | Cyp2c29 | -
(reversible) (No9) | 2.1701e-06 prot_P56655 [cytosol] + pmet_MA-R01196_REV [peroxisome] => 5-oxo-(6E)-12-epi-LTB4 [peroxisome] + H+ [peroxisome] + NADPH [peroxisome] | several | - | Cyp2c38 | -
(reversible) (No10) | 2.1701e-06 prot_P56656 [cytosol] + pmet_MA-R01196_REV [peroxisome] => 5-oxo-(6E)-12-epi-LTB4 [peroxisome] + H+ [peroxisome] + NADPH [peroxisome] | several | - | Cyp2c39 | -
(reversible) (No11) | 2.1701e-06 prot_Q9D816 [cytosol] + pmet_MA-R01196_REV [peroxisome] => 5-oxo-(6E)-12-epi-LTB4 [peroxisome] + H+ [peroxisome] + NADPH [peroxisome] | several | - | Cyp2c55 | -
(reversible) (No12) | 2.9394e-05 prot_Q05421 [cytosol] + pmet_MA-R01196_REV [peroxisome] => 5-oxo-(6E)-12-epi-LTB4 [peroxisome] + H+ [peroxisome] + NADPH [peroxisome] | several | - | - | -
(reversible) (No13) | 2.1701e-06 prot_P33267 [cytosol] + pmet_MA-R01196_REV [peroxisome] => 5-oxo-(6E)-12-epi-LTB4 [peroxisome] + H+ [peroxisome] + NADPH [peroxisome] | several | - | - | -
(reversible) (No14) | 2.1701e-06 prot_O54750 [cytosol] + pmet_MA-R01196_REV [peroxisome] => 5-oxo-(6E)-12-epi-LTB4 [peroxisome] + H+ [peroxisome] + NADPH [peroxisome] | several | - | - | -
(reversible) (No15) | 2.1701e-06 prot_Q9DBX6 [cytosol] + pmet_MA-R01196_REV [peroxisome] => 5-oxo-(6E)-12-epi-LTB4 [peroxisome] + H+ [peroxisome] + NADPH [peroxisome] | several | - | Cyp2e1 | -
(reversible) (No16) | 2.1701e-06 prot_Q9CX98 [cytosol] + pmet_MA-R01196_REV [peroxisome] => 5-oxo-(6E)-12-epi-LTB4 [peroxisome] + H+ [peroxisome] + NADPH [peroxisome] | several | - | Cyp2f2 | -
(reversible) (No17) | 2.1701e-06 prot_Q64464 [cytosol] + pmet_MA-R01196_REV [peroxisome] => 5-oxo-(6E)-12-epi-LTB4 [peroxisome] + H+ [peroxisome] + NADPH [peroxisome] | several | - | Cyp2j6 | -
(reversible) (No18) | 2.1701e-06 prot_O09158 [cytosol] + pmet_MA-R01196_REV [peroxisome] => 5-oxo-(6E)-12-epi-LTB4 [peroxisome] + H+ [peroxisome] + NADPH [peroxisome] | several | - | - | -
(reversible) (No19) | 2.1701e-06 prot_Q64462 [cytosol] + pmet_MA-R01196_REV [peroxisome] => 5-oxo-(6E)-12-epi-LTB4 [peroxisome] + H+ [peroxisome] + NADPH [peroxisome] | several | - | Cyp2s1 | -
(reversible) (No20) | 2.1701e-06 prot_Q9EP75 [cytosol] + pmet_MA-R01196_REV [peroxisome] => 5-oxo-(6E)-12-epi-LTB4 [peroxisome] + H+ [peroxisome] + NADPH [peroxisome] | several | - | Cyp2u1 | -
(reversible) (No21) | 2.1701e-06 prot_Q6A152 [cytosol] + pmet_MA-R01196_REV [peroxisome] => 5-oxo-(6E)-12-epi-LTB4 [peroxisome] + H+ [peroxisome] + NADPH [peroxisome] | several | - | Cyp3a13 | -
MA-R01241 | 10,11-dihydro-20-trihydroxy-LTB4 => 20-COOH-10,11-dihydro-LTB4 + H+ + H2O | cytosol | - | - | -
(reversible) | 20-COOH-10,11-dihydro-LTB4 + H+ + H2O => 10,11-dihydro-20-trihydroxy-LTB4 | cytosol | - | - | -
(arm) | 20-COOH-10,11-dihydro-LTB4 + NADP+ => pmet_MA-R01244 | cytosol | - | Cbr1 or Cbr3 or Dhrs4 | -
(No1) | 1.1292e-06 prot_P48758 + pmet_MA-R01244 => 20-COOH-LTB4 + H+ + NADPH | cytosol | - | Cbr1 | -
(arm) | 20-COOH-LTB4 + 2 H+ + NADH => pmet_MA-R01132 | cytosol | - | Aldh1b1 or Aldh2 or Aldh3a2 or Aldh7a1 or Aldh9a1 | -
(No1) | 4.1152e-06 prot_Q9CZS1 + pmet_MA-R01132 => 20-oxo-LTB4 + H2O + NAD+ | cytosol | - | Aldh1b1 | -
(reversible) (arm) | 20-oxo-LTB4 + H+ + NADH => pmet_MA-R01129_REV | cytosol | - | Adh1 or Adh4 or Adh5 or Adh6b or Adh7 or Adhfe1 | -
(reversible) (No1) | 1.292e-06 prot_P00329 + pmet_MA-R01129_REV => 20-OH-LTB4 + NAD+ | cytosol | - | Adh1 | -
(arm) | 20-OH-LTB4 + NAD+ => pmet_MA-R01129 | cytosol | - | Adh1 or Adh4 or Adh5 or Adh6b or Adh7 or Adhfe1 | -
(No1) | 0.00038742 prot_P00329 + pmet_MA-R01129 => 20-oxo-LTB4 + H+ + NADH | cytosol | - | Adh1 | -
(reversible) (arm) | 20-oxo-LTB4 + H2O + NAD+ => pmet_MA-R01132_REV | cytosol | - | Aldh1b1 or Aldh2 or Aldh3a2 or Aldh7a1 or Aldh9a1 | -
(reversible) (No1) | 7.9365e-05 prot_Q9CZS1 + pmet_MA-R01132_REV => 20-COOH-LTB4 + 2 H+ + NADH | cytosol | - | Aldh1b1 | -
(arm) | 20-COOH-LTB4 + ATP + CoA => pmet_MA-R01248 | cytosol | - | Acsbg1 or Acsbg2 or Acsl1 or Acsl3 or Acsl4 or Acsl5 or Acsl6 or Meikin or Slc27a2 | -
(No1) | 4.6296e-05 prot_Q99PU5 + pmet_MA-R01248 => 20-CoA-20-oxo-LTB4 + AMP + PPi | cytosol | - | Acsbg1 | -
(reversible) (arm) | 20-CoA-20-oxo-LTB4 + AMP + PPi => pmet_MA-R01248_REV | cytosol | - | Acsbg1 or Acsbg2 or Acsl1 or Acsl3 or Acsl4 or Acsl5 or Acsl6 or Meikin or Slc27a2 | -
(reversible) (No1) | 4.6296e-05 prot_Q99PU5 + pmet_MA-R01248_REV => 20-COOH-LTB4 + ATP + CoA | cytosol | - | Acsbg1 | -
(reversible) (No2) | 4.6296e-05 prot_Q2XU92 + pmet_MA-R01248_REV => 20-COOH-LTB4 + ATP + CoA | cytosol | - | Acsbg2 | -
(reversible) (No3) | 4.6296e-05 prot_P41216 + pmet_MA-R01248_REV => 20-COOH-LTB4 + ATP + CoA | cytosol | - | Acsl1 | -
(reversible) (No4) | 4.6296e-05 prot_Q9CZW4 + pmet_MA-R01248_REV => 20-COOH-LTB4 + ATP + CoA | cytosol | - | Acsl3 | -
(reversible) (No5) | 4.6296e-05 prot_Q9QUJ7 + pmet_MA-R01248_REV => 20-COOH-LTB4 + ATP + CoA | cytosol | - | Acsl4 | -
(reversible) (No6) | 4.6296e-05 prot_Q8JZR0 + pmet_MA-R01248_REV => 20-COOH-LTB4 + ATP + CoA | cytosol | - | Acsl5 | -
(reversible) (No7) | 4.6296e-05 prot_Q91WC3 + pmet_MA-R01248_REV => 20-COOH-LTB4 + ATP + CoA | cytosol | - | Acsl6 | -
(reversible) (No8) | 4.6296e-05 prot_Q5F2C3 + pmet_MA-R01248_REV => 20-COOH-LTB4 + ATP + CoA | cytosol | - | Meikin | -
(reversible) (No9) | 4.6296e-05 prot_O35488 + pmet_MA-R01248_REV => 20-COOH-LTB4 + ATP + CoA | cytosol | - | Slc27a2 | -
(No2) | 4.6296e-05 prot_Q2XU92 + pmet_MA-R01248 => 20-CoA-20-oxo-LTB4 + AMP + PPi | cytosol | - | Acsbg2 | -
(No3) | 4.6296e-05 prot_P41216 + pmet_MA-R01248 => 20-CoA-20-oxo-LTB4 + AMP + PPi | cytosol | - | Acsl1 | -
(No4) | 4.6296e-05 prot_Q9CZW4 + pmet_MA-R01248 => 20-CoA-20-oxo-LTB4 + AMP + PPi | cytosol | - | Acsl3 | -
(No5) | 4.6296e-05 prot_Q9QUJ7 + pmet_MA-R01248 => 20-CoA-20-oxo-LTB4 + AMP + PPi | cytosol | - | Acsl4 | -
(No6) | 4.6296e-05 prot_Q8JZR0 + pmet_MA-R01248 => 20-CoA-20-oxo-LTB4 + AMP + PPi | cytosol | - | Acsl5 | -
(No7) | 4.6296e-05 prot_Q91WC3 + pmet_MA-R01248 => 20-CoA-20-oxo-LTB4 + AMP + PPi | cytosol | - | Acsl6 | -
(No8) | 4.6296e-05 prot_Q5F2C3 + pmet_MA-R01248 => 20-CoA-20-oxo-LTB4 + AMP + PPi | cytosol | - | Meikin | -
(No9) | 4.6296e-05 prot_O35488 + pmet_MA-R01248 => 20-CoA-20-oxo-LTB4 + AMP + PPi | cytosol | - | Slc27a2 | -
(reversible) (No2) | 7.9365e-05 prot_P47738 + pmet_MA-R01132_REV => 20-COOH-LTB4 + 2 H+ + NADH | cytosol | - | Aldh2 | -
(reversible) (No3) | 7.9365e-05 prot_P47740 + pmet_MA-R01132_REV => 20-COOH-LTB4 + 2 H+ + NADH | cytosol | - | Aldh3a2 | -
(reversible) (No4) | 7.9365e-05 prot_Q9DBF1 + pmet_MA-R01132_REV => 20-COOH-LTB4 + 2 H+ + NADH | cytosol | - | Aldh7a1 | -
(reversible) (No5) | 7.9365e-05 prot_Q9JLJ2 + pmet_MA-R01132_REV => 20-COOH-LTB4 + 2 H+ + NADH | cytosol | - | Aldh9a1 | -
(No2) | 0.013889 prot_Q9QYY9 + pmet_MA-R01129 => 20-oxo-LTB4 + H+ + NADH | cytosol | - | Adh4 | -
(No3) | 0.00011111 prot_P28474 + pmet_MA-R01129 => 20-oxo-LTB4 + H+ + NADH | cytosol | - | Adh5 | -
(No4) | 0.00038742 prot_Q64437 + pmet_MA-R01129 => 20-oxo-LTB4 + H+ + NADH | cytosol | - | Adh7 | -
(No5) | 5.0505e-06 prot_Q8R0N6 + pmet_MA-R01129 => 20-oxo-LTB4 + H+ + NADH | cytosol | - | Adhfe1 | -
(arm) | 20-OH-LTB4 + H+ + NADPH + O2 => pmet_MA-R01137 | cytosol | - | Cyp4f14 or Cyp4f18 or Cyp4f39 | -
(No1) | 0.00010808 prot_Q9EP75 + pmet_MA-R01137 => 20-dihydroxy-LTB4 + H2O + NADP+ | cytosol | - | Cyp4f14 | -
(arm) | 20-dihydroxy-LTB4 + H+ + NADPH + O2 => pmet_MA-R01139 | cytosol | - | Cyp4f14 or Cyp4f18 or Cyp4f39 | -
(No1) | 0.00010808 prot_Q9EP75 + pmet_MA-R01139 => 20-trihydroxy-LTB4 + H2O + NADP+ | cytosol | - | Cyp4f14 | -
(No2) | 0.00010808 prot_Q99N16 + pmet_MA-R01139 => 20-trihydroxy-LTB4 + H2O + NADP+ | cytosol | - | Cyp4f18 | -
(No2) | 0.00010808 prot_Q99N16 + pmet_MA-R01137 => 20-dihydroxy-LTB4 + H2O + NADP+ | cytosol | - | Cyp4f18 | -
(reversible) (No2) | 0.013889 prot_Q9QYY9 + pmet_MA-R01129_REV => 20-OH-LTB4 + NAD+ | cytosol | - | Adh4 | -
(reversible) (No3) | 8.0515e-06 prot_P28474 + pmet_MA-R01129_REV => 20-OH-LTB4 + NAD+ | cytosol | - | Adh5 | -
(reversible) (No4) | 1.292e-06 prot_Q64437 + pmet_MA-R01129_REV => 20-OH-LTB4 + NAD+ | cytosol | - | Adh7 | -
(reversible) (No5) | 6.7751e-06 prot_Q8R0N6 + pmet_MA-R01129_REV => 20-OH-LTB4 + NAD+ | cytosol | - | Adhfe1 | -
(No2) | 4.1152e-06 prot_P47738 + pmet_MA-R01132 => 20-oxo-LTB4 + H2O + NAD+ | cytosol | - | Aldh2 | -
(No3) | 4.1152e-06 prot_P47740 + pmet_MA-R01132 => 20-oxo-LTB4 + H2O + NAD+ | cytosol | - | Aldh3a2 | -
(No4) | 4.1152e-06 prot_Q9DBF1 + pmet_MA-R01132 => 20-oxo-LTB4 + H2O + NAD+ | cytosol | - | Aldh7a1 | -
(No5) | 4.1152e-06 prot_Q9JLJ2 + pmet_MA-R01132 => 20-oxo-LTB4 + H2O + NAD+ | cytosol | - | Aldh9a1 | -
(No2) | 1.1292e-06 prot_Q8K354 + pmet_MA-R01244 => 20-COOH-LTB4 + H+ + NADPH | cytosol | - | Cbr3 | -
(No3) | 1.1292e-06 prot_Q99LB2 + pmet_MA-R01244 => 20-COOH-LTB4 + H+ + NADPH | cytosol | - | Dhrs4 | -
MA-R01285 | 10,11-dihydro-12-epi-LTB4 => 10,11-dihydro-LTB4 | cytosol | - | - | -
(reversible) | 10,11-dihydro-LTB4 => 10,11-dihydro-12-epi-LTB4 | cytosol | - | - | -
(arm) | 10,11-dihydro-12-epi-LTB4 + NADP+ => pmet_MA-R01280 | cytosol | - | Cbr1 or Cbr3 or Dhrs4 | -
(No1) | 1.1292e-06 prot_P48758 + pmet_MA-R01280 => 10,11-dihydro-12-oxo-LTB4 + H+ + NADPH | cytosol | - | Cbr1 | -
(arm) | 10,11-dihydro-12-oxo-LTB4 + H+ + NADPH => pmet_MA-R01231 | cytosol | - | Cbr1 or Cbr3 or Dhrs4 | -
(No1) | 1.5518e-06 prot_P48758 + pmet_MA-R01231 => 10,11-dihydro-LTB4 + NADP+ | cytosol | - | Cbr1 | -
(arm) | 10,11-dihydro-LTB4 + H+ + NADPH + O2 => pmet_MA-R01234 | cytosol | - | Cyp4f14 or Cyp4f18 or Cyp4f39 | -
(No1) | 0.00010808 prot_Q9EP75 + pmet_MA-R01234 => 20-OH-10,11-dihydro-LTB4 + H2O + NADP+ | cytosol | - | Cyp4f14 | -
(arm) | 20-OH-10,11-dihydro-LTB4 + H+ + NADPH + O2 => pmet_MA-R01236 | cytosol | - | Cyp4f14 or Cyp4f18 or Cyp4f39 | -
(No1) | 0.00010808 prot_Q9EP75 + pmet_MA-R01236 => 10,11-dihydro-20-dihydroxy-LTB4 + H2O + NADP+ | cytosol | - | Cyp4f14 | -
(arm) | 10,11-dihydro-20-dihydroxy-LTB4 + H+ + NADPH + O2 => pmet_MA-R01238 | cytosol | - | Cyp4f14 or Cyp4f18 or Cyp4f39 | -
(No1) | 0.00010808 prot_Q9EP75 + pmet_MA-R01238 => 10,11-dihydro-20-trihydroxy-LTB4 + H2O + NADP+ | cytosol | - | Cyp4f14 | -
(No2) | 0.00010808 prot_Q99N16 + pmet_MA-R01238 => 10,11-dihydro-20-trihydroxy-LTB4 + H2O + NADP+ | cytosol | - | Cyp4f18 | -
(No2) | 0.00010808 prot_Q99N16 + pmet_MA-R01236 => 10,11-dihydro-20-dihydroxy-LTB4 + H2O + NADP+ | cytosol | - | Cyp4f18 | -
(No2) | 0.00010808 prot_Q99N16 + pmet_MA-R01234 => 20-OH-10,11-dihydro-LTB4 + H2O + NADP+ | cytosol | - | Cyp4f18 | -
(reversible) (arm) | 10,11-dihydro-LTB4 + ATP + CoA => pmet_MA-R01263_REV | cytosol | - | Acsbg1 or Acsbg2 or Acsl1 or Acsl3 or Acsl4 or Acsl5 or Acsl6 or Meikin or Slc27a2 | -
(reversible) (No1) | 4.6296e-05 prot_Q99PU5 + pmet_MA-R01263_REV => 10,11-dihydro-LTB4-CoA + AMP + PPi | cytosol | - | Acsbg1 | -
(arm) | 10,11-dihydro-LTB4-CoA + AMP + PPi => pmet_MA-R01263 | cytosol | - | Acsbg1 or Acsbg2 or Acsl1 or Acsl3 or Acsl4 or Acsl5 or Acsl6 or Meikin or Slc27a2 | -
(No1) | 4.6296e-05 prot_Q99PU5 + pmet_MA-R01263 => 10,11-dihydro-LTB4 + ATP + CoA | cytosol | - | Acsbg1 | -
(No2) | 4.6296e-05 prot_Q2XU92 + pmet_MA-R01263 => 10,11-dihydro-LTB4 + ATP + CoA | cytosol | - | Acsbg2 | -
(No3) | 4.6296e-05 prot_P41216 + pmet_MA-R01263 => 10,11-dihydro-LTB4 + ATP + CoA | cytosol | - | Acsl1 | -
(No4) | 4.6296e-05 prot_Q9CZW4 + pmet_MA-R01263 => 10,11-dihydro-LTB4 + ATP + CoA | cytosol | - | Acsl3 | -
(No5) | 4.6296e-05 prot_Q9QUJ7 + pmet_MA-R01263 => 10,11-dihydro-LTB4 + ATP + CoA | cytosol | - | Acsl4 | -
(No6) | 4.6296e-05 prot_Q8JZR0 + pmet_MA-R01263 => 10,11-dihydro-LTB4 + ATP + CoA | cytosol | - | Acsl5 | -
(No7) | 4.6296e-05 prot_Q91WC3 + pmet_MA-R01263 => 10,11-dihydro-LTB4 + ATP + CoA | cytosol | - | Acsl6 | -
(No8) | 4.6296e-05 prot_Q5F2C3 + pmet_MA-R01263 => 10,11-dihydro-LTB4 + ATP + CoA | cytosol | - | Meikin | -
(No9) | 4.6296e-05 prot_O35488 + pmet_MA-R01263 => 10,11-dihydro-LTB4 + ATP + CoA | cytosol | - | Slc27a2 | -
(reversible) (No2) | 4.6296e-05 prot_Q2XU92 + pmet_MA-R01263_REV => 10,11-dihydro-LTB4-CoA + AMP + PPi | cytosol | - | Acsbg2 | -
(reversible) (No3) | 4.6296e-05 prot_P41216 + pmet_MA-R01263_REV => 10,11-dihydro-LTB4-CoA + AMP + PPi | cytosol | - | Acsl1 | -
(reversible) (No4) | 4.6296e-05 prot_Q9CZW4 + pmet_MA-R01263_REV => 10,11-dihydro-LTB4-CoA + AMP + PPi | cytosol | - | Acsl3 | -
(reversible) (No5) | 4.6296e-05 prot_Q9QUJ7 + pmet_MA-R01263_REV => 10,11-dihydro-LTB4-CoA + AMP + PPi | cytosol | - | Acsl4 | -
(reversible) (No6) | 4.6296e-05 prot_Q8JZR0 + pmet_MA-R01263_REV => 10,11-dihydro-LTB4-CoA + AMP + PPi | cytosol | - | Acsl5 | -
(reversible) (No7) | 4.6296e-05 prot_Q91WC3 + pmet_MA-R01263_REV => 10,11-dihydro-LTB4-CoA + AMP + PPi | cytosol | - | Acsl6 | -
(reversible) (No8) | 4.6296e-05 prot_Q5F2C3 + pmet_MA-R01263_REV => 10,11-dihydro-LTB4-CoA + AMP + PPi | cytosol | - | Meikin | -
(reversible) (No9) | 4.6296e-05 prot_O35488 + pmet_MA-R01263_REV => 10,11-dihydro-LTB4-CoA + AMP + PPi | cytosol | - | Slc27a2 | -
(No2) | 1.5518e-06 prot_Q8K354 + pmet_MA-R01231 => 10,11-dihydro-LTB4 + NADP+ | cytosol | - | Cbr3 | -
(No3) | 1.5518e-06 prot_Q99LB2 + pmet_MA-R01231 => 10,11-dihydro-LTB4 + NADP+ | cytosol | - | Dhrs4 | -
(reversible) (arm) | 10,11-dihydro-12-oxo-LTB4 + H+ + NADPH => pmet_MA-R01280_REV | cytosol | - | Cbr1 or Cbr3 or Dhrs4 | -
(reversible) (No1) | 1.5518e-06 prot_P48758 + pmet_MA-R01280_REV => 10,11-dihydro-12-epi-LTB4 + NADP+ | cytosol | - | Cbr1 | -
(reversible) (No2) | 1.5518e-06 prot_Q8K354 + pmet_MA-R01280_REV => 10,11-dihydro-12-epi-LTB4 + NADP+ | cytosol | - | Cbr3 | -
(reversible) (No3) | 1.5518e-06 prot_Q99LB2 + pmet_MA-R01280_REV => 10,11-dihydro-12-epi-LTB4 + NADP+ | cytosol | - | Dhrs4 | -
(No2) | 1.1292e-06 prot_Q8K354 + pmet_MA-R01280 => 10,11-dihydro-12-oxo-LTB4 + H+ + NADPH | cytosol | - | Cbr3 | -
(No3) | 1.1292e-06 prot_Q99LB2 + pmet_MA-R01280 => 10,11-dihydro-12-oxo-LTB4 + H+ + NADPH | cytosol | - | Dhrs4 | -
(arm) | H2O + leukotriene A4 => pmet_MA-R01080 | cytosol | - | Lta4h or Rnpep | -
(No1) | 0.00030864 prot_P24527 + pmet_MA-R01080 => leukotriene B4 | cytosol | - | Lta4h | -
(arm) | leukotriene B4 + NAD+ => pmet_MA-R01100 | cytosol | - | Cbr1 or Cbr3 or Dhrs4 | -
(No1) | 1.1292e-06 prot_P48758 + pmet_MA-R01100 => 12-keto-LTB4 + H+ + NADH | cytosol | - | Cbr1 | -
(arm) | 12-keto-LTB4 + H+ + NADPH + O2 => pmet_MA-R01107 | cytosol | - | Cyp4f14 or Cyp4f18 or Cyp4f39 | -
(No1) | 0.00010808 prot_Q9EP75 + pmet_MA-R01107 => 12-oxo-20-hydroxy-LTB4 + H2O + NADP+ | cytosol | - | Cyp4f14 | -
(arm) | 12-oxo-20-hydroxy-LTB4 + H+ + NADPH + O2 => pmet_MA-R01109 | cytosol | - | Cyp4f14 or Cyp4f18 or Cyp4f39 | -
(No1) | 0.00010808 prot_Q9EP75 + pmet_MA-R01109 => 12-oxo-20-dihydroxy-LTB4 + H2O + NADP+ | cytosol | - | Cyp4f14 | -
(No2) | 0.00010808 prot_Q99N16 + pmet_MA-R01109 => 12-oxo-20-dihydroxy-LTB4 + H2O + NADP+ | cytosol | - | Cyp4f18 | -
(No2) | 0.00010808 prot_Q99N16 + pmet_MA-R01107 => 12-oxo-20-hydroxy-LTB4 + H2O + NADP+ | cytosol | - | Cyp4f18 | -
(arm) | 12-keto-LTB4 + GSH => pmet_MA-R01119 | cytosol | - | Gsta1 or Gsta2 or Gstk1 or Gstm2 or Gstm4 or Gstm5 or Gstm7 or Gsto1 or Gsto2 or Gstp1 or Gstp2 or Gstt2 or Gstz1 or Hpgds or Mgst1 or Mgst2 or Mgst3 or Ptges | -
(No1) | 2.0276e-07 prot_P13745 + pmet_MA-R01119 => 12-oxo-c-LTB3 | cytosol | - | Gsta1 | -
(reversible) (arm) | 12-oxo-c-LTB3 => pmet_MA-R01119_REV | cytosol | - | Gsta1 or Gsta2 or Gstk1 or Gstm2 or Gstm4 or Gstm5 or Gstm7 or Gsto1 or Gsto2 or Gstp1 or Gstp2 or Gstt2 or Gstz1 or Hpgds or Mgst1 or Mgst2 or Mgst3 or Ptges | -
(reversible) (No1) | 1.2151e-07 prot_P13745 + pmet_MA-R01119_REV => 12-keto-LTB4 + GSH | cytosol | - | Gsta1 | -
(arm) | 12-keto-LTB4 + H+ + NADH => pmet_MA-R01228 | cytosol | - | Hsd17b12 or Ptgr1 or Tecrl | -
(No1) | 6.6138e-05 prot_O70503 + pmet_MA-R01228 => 10,11-dihydro-12-oxo-LTB4 + NAD+ | cytosol | - | Hsd17b12 | -
(No2) | 0.0011111 prot_Q91YR9 + pmet_MA-R01228 => 10,11-dihydro-12-oxo-LTB4 + NAD+ | cytosol | - | Ptgr1 | -
(No3) | 4.9603e-05 prot_Q8BFZ1 + pmet_MA-R01228 => 10,11-dihydro-12-oxo-LTB4 + NAD+ | cytosol | - | Tecrl | -
(No1) | GSH + leukotriene A4 + 3.4294e-06 prot_Q60860 => leukotriene C4 | cytosol | - | Ltc4s | -
(arm) | H2O + leukotriene C4 => pmet_MA-R04796 | cytosol | - | Ggt1 or Ggt5 or Ggt6 or Ggt7 | -
(No1) | 2.2222e-07 prot_Q60928 + pmet_MA-R04796 => glutamate + LTD4 | cytosol | - | Ggt1 | -
(No2) | 2.2222e-07 prot_Q9Z2A9 + pmet_MA-R04796 => glutamate + LTD4 | cytosol | - | Ggt5 | -
(No3) | 2.2222e-07 prot_Q6PDE7 + pmet_MA-R04796 => glutamate + LTD4 | cytosol | - | Ggt6 | -
(No4) | 2.2222e-07 prot_Q99JP7 + pmet_MA-R04796 => glutamate + LTD4 | cytosol | - | Ggt7 | -
(reversible) (No2) | 1.2151e-07 prot_P10648 + pmet_MA-R01119_REV => 12-keto-LTB4 + GSH | cytosol | - | Gsta2 | -
(reversible) (No3) | 1.2151e-07 prot_Q9DCM2 + pmet_MA-R01119_REV => 12-keto-LTB4 + GSH | cytosol | - | Gstk1 | -
(reversible) (No4) | 1.2151e-07 prot_P15626 + pmet_MA-R01119_REV => 12-keto-LTB4 + GSH | cytosol | - | Gstm2 | -
(reversible) (No5) | 1.2151e-07 prot_Q8R5I6 + pmet_MA-R01119_REV => 12-keto-LTB4 + GSH | cytosol | - | Gstm4 | -
(reversible) (No6) | 1.2151e-07 prot_O35660 + pmet_MA-R01119_REV => 12-keto-LTB4 + GSH | cytosol | - | Gstm5 | -
(reversible) (No7) | 1.2151e-07 prot_O09131 + pmet_MA-R01119_REV => 12-keto-LTB4 + GSH | cytosol | - | Gstm7 | -
(reversible) (No8) | 1.2151e-07 prot_Q8K2Q2 + pmet_MA-R01119_REV => 12-keto-LTB4 + GSH | cytosol | - | Gsto1 | -
(reversible) (No9) | 1.2151e-07 prot_P19157 + pmet_MA-R01119_REV => 12-keto-LTB4 + GSH | cytosol | - | Gsto2 | -
(reversible) (No10) | 1.2151e-07 prot_P46425 + pmet_MA-R01119_REV => 12-keto-LTB4 + GSH | cytosol | - | Gstp1 | -
(reversible) (No11) | 1.2151e-07 prot_Q61133 + pmet_MA-R01119_REV => 12-keto-LTB4 + GSH | cytosol | - | Gstp2 | -
(reversible) (No12) | 1.2151e-07 prot_Q9WVL0 + pmet_MA-R01119_REV => 12-keto-LTB4 + GSH | cytosol | - | Gstt2 | -
(reversible) (No13) | 1.2151e-07 prot_Q9JHF7 + pmet_MA-R01119_REV => 12-keto-LTB4 + GSH | cytosol | - | Gstz1 | -
(reversible) (No14) | 1.2151e-07 prot_Q91VS7 + pmet_MA-R01119_REV => 12-keto-LTB4 + GSH | cytosol | - | Hpgds | -
(reversible) (No15) | 1.2151e-07 prot_A2RST1 + pmet_MA-R01119_REV => 12-keto-LTB4 + GSH | cytosol | - | Mgst1 | -
(reversible) (No16) | 0.0011111 prot_Q9CPU4 + pmet_MA-R01119_REV => 12-keto-LTB4 + GSH | cytosol | - | Mgst2 | -
(reversible) (No17) | 1.2151e-07 prot_Q9JM51 + pmet_MA-R01119_REV => 12-keto-LTB4 + GSH | cytosol | - | Mgst3 | -
(reversible) (arm) | 12-oxo-c-LTB3 + H+ + NADPH => pmet_MA-R01123_REV | cytosol | - | Cbr1 or Cbr3 or Dhrs4 | -
(reversible) (No1) | 1.5518e-06 prot_P48758 + pmet_MA-R01123_REV => 10,11-dihydro-12R-hydroxy-LTC4 + NADP+ | cytosol | - | Cbr1 | -
(arm) | 10,11-dihydro-12R-hydroxy-LTC4 + NADP+ => pmet_MA-R01123 | cytosol | - | Cbr1 or Cbr3 or Dhrs4 | -
(No1) | 1.1292e-06 prot_P48758 + pmet_MA-R01123 => 12-oxo-c-LTB3 + H+ + NADPH | cytosol | - | Cbr1 | -
(No2) | 1.1292e-06 prot_Q8K354 + pmet_MA-R01123 => 12-oxo-c-LTB3 + H+ + NADPH | cytosol | - | Cbr3 | -
(No3) | 1.1292e-06 prot_Q99LB2 + pmet_MA-R01123 => 12-oxo-c-LTB3 + H+ + NADPH | cytosol | - | Dhrs4 | -
(reversible) (No2) | 1.5518e-06 prot_Q8K354 + pmet_MA-R01123_REV => 10,11-dihydro-12R-hydroxy-LTC4 + NADP+ | cytosol | - | Cbr3 | -
(reversible) (No3) | 1.5518e-06 prot_Q99LB2 + pmet_MA-R01123_REV => 10,11-dihydro-12R-hydroxy-LTC4 + NADP+ | cytosol | - | Dhrs4 | -
(No2) | 2.0276e-07 prot_P10648 + pmet_MA-R01119 => 12-oxo-c-LTB3 | cytosol | - | Gsta2 | -
(No3) | 2.0276e-07 prot_Q9DCM2 + pmet_MA-R01119 => 12-oxo-c-LTB3 | cytosol | - | Gstk1 | -
(No4) | 2.0276e-07 prot_P15626 + pmet_MA-R01119 => 12-oxo-c-LTB3 | cytosol | - | Gstm2 | -
(No5) | 2.0276e-07 prot_Q8R5I6 + pmet_MA-R01119 => 12-oxo-c-LTB3 | cytosol | - | Gstm4 | -
(No6) | 2.0276e-07 prot_O35660 + pmet_MA-R01119 => 12-oxo-c-LTB3 | cytosol | - | Gstm5 | -
(No7) | 2.0276e-07 prot_O09131 + pmet_MA-R01119 => 12-oxo-c-LTB3 | cytosol | - | Gstm7 | -
(No8) | 2.0276e-07 prot_Q8K2Q2 + pmet_MA-R01119 => 12-oxo-c-LTB3 | cytosol | - | Gsto1 | -
(No9) | 2.0276e-07 prot_P19157 + pmet_MA-R01119 => 12-oxo-c-LTB3 | cytosol | - | Gsto2 | -
(No10) | 2.0276e-07 prot_P46425 + pmet_MA-R01119 => 12-oxo-c-LTB3 | cytosol | - | Gstp1 | -
(No11) | 2.0276e-07 prot_Q61133 + pmet_MA-R01119 => 12-oxo-c-LTB3 | cytosol | - | Gstp2 | -
(No12) | 2.0276e-07 prot_Q9WVL0 + pmet_MA-R01119 => 12-oxo-c-LTB3 | cytosol | - | Gstt2 | -
(No13) | 2.0276e-07 prot_Q9JHF7 + pmet_MA-R01119 => 12-oxo-c-LTB3 | cytosol | - | Gstz1 | -
(No14) | 2.0276e-07 prot_Q91VS7 + pmet_MA-R01119 => 12-oxo-c-LTB3 | cytosol | - | Hpgds | -
(No15) | 2.0276e-07 prot_A2RST1 + pmet_MA-R01119 => 12-oxo-c-LTB3 | cytosol | - | Mgst1 | -
(No16) | 6.8033e-07 prot_Q9CPU4 + pmet_MA-R01119 => 12-oxo-c-LTB3 | cytosol | - | Mgst2 | -
(No17) | 2.0276e-07 prot_Q9JM51 + pmet_MA-R01119 => 12-oxo-c-LTB3 | cytosol | - | Mgst3 | -
(No2) | 1.1292e-06 prot_Q8K354 + pmet_MA-R01100 => 12-keto-LTB4 + H+ + NADH | cytosol | - | Cbr3 | -
(No3) | 1.1292e-06 prot_Q99LB2 + pmet_MA-R01100 => 12-keto-LTB4 + H+ + NADH | cytosol | - | Dhrs4 | -
(arm) | H+ + leukotriene B4 + NADPH + O2 => pmet_MA-R01126 | cytosol | - | Cyp4f14 or Cyp4f18 or Cyp4f39 | -
(No1) | 0.00010808 prot_Q9EP75 + pmet_MA-R01126 => 20-OH-LTB4 + H2O + NADP+ | cytosol | - | Cyp4f14 | -
(No2) | 0.00010808 prot_Q99N16 + pmet_MA-R01126 => 20-OH-LTB4 + H2O + NADP+ | cytosol | - | Cyp4f18 | -
(No2) | pmet_MA-R01080 + 3.9968e-06 prot_Q8VCT3 => leukotriene B4 | cytosol | - | Rnpep | -
(arm) | CoA + H+ + N-acetyl-LTE4 => pmet_MA-R01088 | cytosol | - | Dgat2l6 or Esco1 or Esco2 or Glyatl3 or Hhat or Lclat1 or Lipt1 or Lpcat1 or Lpcat2 or Lpcat3 or Lpcat4 or Lpgat1 or Mboat1 or Mboat2 or Mboat4 or Mboat7 or Naa10 or Naa20 or Naa40 or Naa50 or Naa60 or Naa80 or Nat10 or Nat14 or Nat8 or Nat9 or Pla2g15 or Pnpla3 or Porcn or Satl1 or Sh3glb1 or Ykt6 or Zdhhc1 or Zdhhc11 or Zdhhc12 or Zdhhc13 or Zdhhc14 or Zdhhc15 or Zdhhc16 or Zdhhc17 or Zdhhc18 or Zdhhc19 or Zdhhc2 or Zdhhc20 or Zdhhc21 or Zdhhc22 or Zdhhc23 or Zdhhc24 or Zdhhc3 or Zdhhc4 or Zdhhc5 or Zdhhc6 or Zdhhc7 or Zdhhc8 or Zdhhc9 | -
(No1) | pmet_MA-R01088 + 2.8461e-06 prot_A2ADU8 => acetyl-CoA + leukotriene E4 | cytosol | - | Dgat2l6 | -
(reversible) (arm) | acetyl-CoA + leukotriene E4 => pmet_MA-R01088_REV | cytosol | - | Dgat2l6 or Esco1 or Esco2 or Glyatl3 or Hhat or Lclat1 or Lipt1 or Lpcat1 or Lpcat2 or Lpcat3 or Lpcat4 or Lpgat1 or Mboat1 or Mboat2 or Mboat4 or Mboat7 or Naa10 or Naa20 or Naa40 or Naa50 or Naa60 or Naa80 or Nat10 or Nat14 or Nat8 or Nat9 or Pla2g15 or Pnpla3 or Porcn or Satl1 or Sh3glb1 or Ykt6 or Zdhhc1 or Zdhhc11 or Zdhhc12 or Zdhhc13 or Zdhhc14 or Zdhhc15 or Zdhhc16 or Zdhhc17 or Zdhhc18 or Zdhhc19 or Zdhhc2 or Zdhhc20 or Zdhhc21 or Zdhhc22 or Zdhhc23 or Zdhhc24 or Zdhhc3 or Zdhhc4 or Zdhhc5 or Zdhhc6 or Zdhhc7 or Zdhhc8 or Zdhhc9 | -
(reversible) (No1) | 2.8461e-06 prot_A2ADU8 + pmet_MA-R01088_REV => CoA + H+ + N-acetyl-LTE4 | cytosol | - | Dgat2l6 | -
(reversible) (No2) | 2.8461e-06 prot_Q69Z69 + pmet_MA-R01088_REV => CoA + H+ + N-acetyl-LTE4 | cytosol | - | Esco1 | -
(reversible) (No3) | 2.8461e-06 prot_Q8CIB9 + pmet_MA-R01088_REV => CoA + H+ + N-acetyl-LTE4 | cytosol | - | Esco2 | -
(reversible) (No4) | 0.00034722 prot_E9Q5L8 + pmet_MA-R01088_REV => CoA + H+ + N-acetyl-LTE4 | cytosol | - | Glyatl3 | -
(reversible) (No5) | 2.8461e-06 prot_Q8BMT9 + pmet_MA-R01088_REV => CoA + H+ + N-acetyl-LTE4 | cytosol | - | Hhat | -
(reversible) (No6) | 2.8461e-06 prot_Q3UN02 + pmet_MA-R01088_REV => CoA + H+ + N-acetyl-LTE4 | cytosol | - | Lclat1 | -
(reversible) (No7) | 2.8461e-06 prot_Q8VCM4 + pmet_MA-R01088_REV => CoA + H+ + N-acetyl-LTE4 | cytosol | - | Lipt1 | -
(reversible) (No8) | 2.8461e-06 prot_Q3TFD2 + pmet_MA-R01088_REV => CoA + H+ + N-acetyl-LTE4 | cytosol | - | Lpcat1 | -
(reversible) (No9) | 2.8461e-06 prot_Q8BYI6 + pmet_MA-R01088_REV => CoA + H+ + N-acetyl-LTE4 | cytosol | - | Lpcat2 | -
(reversible) (No10) | 2.8461e-06 prot_Q91V01 + pmet_MA-R01088_REV => CoA + H+ + N-acetyl-LTE4 | cytosol | - | Lpcat3 | -
(reversible) (No11) | 2.8461e-06 prot_Q8R3I2 + pmet_MA-R01088_REV => CoA + H+ + N-acetyl-LTE4 | cytosol | - | Lpcat4 | -
(reversible) (No12) | 2.8461e-06 prot_Q91YX5 + pmet_MA-R01088_REV => CoA + H+ + N-acetyl-LTE4 | cytosol | - | Lpgat1 | -
(reversible) (No13) | 2.8461e-06 prot_Q8BH98 + pmet_MA-R01088_REV => CoA + H+ + N-acetyl-LTE4 | cytosol | - | Mboat1 | -
(reversible) (No14) | 2.8461e-06 prot_P0C7A3 + pmet_MA-R01088_REV => CoA + H+ + N-acetyl-LTE4 | cytosol | - | Mboat2 | -
(reversible) (No15) | 2.8461e-06 prot_Q8CHK3 + pmet_MA-R01088_REV => CoA + H+ + N-acetyl-LTE4 | cytosol | - | Mboat4 | -
(reversible) (No16) | 2.8461e-06 prot_Q9QY36 + pmet_MA-R01088_REV => CoA + H+ + N-acetyl-LTE4 | cytosol | - | Mboat7 | -
(reversible) (No17) | 0.0015432 prot_P61600 + pmet_MA-R01088_REV => CoA + H+ + N-acetyl-LTE4 | cytosol | - | Naa10 | -
(reversible) (No18) | 2.8461e-06 prot_Q8VE10 + pmet_MA-R01088_REV => CoA + H+ + N-acetyl-LTE4 | cytosol | - | Naa20 | -
(reversible) (No19) | 0.0015432 prot_Q6PGB6 + pmet_MA-R01088_REV => CoA + H+ + N-acetyl-LTE4 | cytosol | - | Naa40 | -
(reversible) (No20) | 2.3148e-05 prot_Q9DBU2 + pmet_MA-R01088_REV => CoA + H+ + N-acetyl-LTE4 | cytosol | - | Naa50 | -
(reversible) (No21) | 2.8461e-06 prot_Q9R123 + pmet_MA-R01088_REV => CoA + H+ + N-acetyl-LTE4 | cytosol | - | Naa60 | -
(reversible) (No22) | 2.8461e-06 prot_Q8K224 + pmet_MA-R01088_REV => CoA + H+ + N-acetyl-LTE4 | cytosol | - | Naa80 | -
(reversible) (No23) | 2.8461e-06 prot_Q8BVG8 + pmet_MA-R01088_REV => CoA + H+ + N-acetyl-LTE4 | cytosol | - | Nat10 | -
(reversible) (No24) | 2.8461e-06 prot_Q9JIY7 + pmet_MA-R01088_REV => CoA + H+ + N-acetyl-LTE4 | cytosol | - | Nat14 | -
(reversible) (No25) | 2.8461e-06 prot_Q3UG98 + pmet_MA-R01088_REV => CoA + H+ + N-acetyl-LTE4 | cytosol | - | Nat8 | -
(reversible) (No26) | 6.4152e-06 prot_Q8VEB4 + pmet_MA-R01088_REV => CoA + H+ + N-acetyl-LTE4 | cytosol | - | Nat9 | -
(reversible) (No27) | 6.4107e-08 prot_Q91WW7 + pmet_MA-R01088_REV => CoA + H+ + N-acetyl-LTE4 | cytosol | - | Pla2g15 | -
(reversible) (No28) | 2.8461e-06 prot_Q9JJJ7 + pmet_MA-R01088_REV => CoA + H+ + N-acetyl-LTE4 | cytosol | - | Pnpla3 | -
(reversible) (No29) | 2.8461e-06 prot_Q9D5N8 + pmet_MA-R01088_REV => CoA + H+ + N-acetyl-LTE4 | cytosol | - | Porcn | -
(reversible) (No30) | 2.8461e-06 prot_Q9JK48 + pmet_MA-R01088_REV => CoA + H+ + N-acetyl-LTE4 | cytosol | - | Satl1 | -
(reversible) (No31) | 2.8461e-06 prot_Q9CQW1 + pmet_MA-R01088_REV => CoA + H+ + N-acetyl-LTE4 | cytosol | - | Sh3glb1 | -
(reversible) (No32) | 2.8461e-06 prot_Q8R0N9 + pmet_MA-R01088_REV => CoA + H+ + N-acetyl-LTE4 | cytosol | - | Ykt6 | -
(reversible) (No33) | 2.8461e-06 prot_Q14AK4 + pmet_MA-R01088_REV => CoA + H+ + N-acetyl-LTE4 | cytosol | - | Zdhhc1 | -
(reversible) (No34) | 2.8461e-06 prot_Q8VC90 + pmet_MA-R01088_REV => CoA + H+ + N-acetyl-LTE4 | cytosol | - | Zdhhc11 | -
(reversible) (No35) | 2.8461e-06 prot_Q9CWU2 + pmet_MA-R01088_REV => CoA + H+ + N-acetyl-LTE4 | cytosol | - | Zdhhc12 | -
(reversible) (No36) | 2.8461e-06 prot_Q8BQQ1 + pmet_MA-R01088_REV => CoA + H+ + N-acetyl-LTE4 | cytosol | - | Zdhhc13 | -
(reversible) (No37) | 2.8461e-06 prot_Q8BGJ0 + pmet_MA-R01088_REV => CoA + H+ + N-acetyl-LTE4 | cytosol | - | Zdhhc14 | -
(reversible) (No38) | 2.8461e-06 prot_Q9ESG8 + pmet_MA-R01088_REV => CoA + H+ + N-acetyl-LTE4 | cytosol | - | Zdhhc15 | -
(reversible) (No39) | 2.8461e-06 prot_Q80TN5 + pmet_MA-R01088_REV => CoA + H+ + N-acetyl-LTE4 | cytosol | - | Zdhhc16 | -
(reversible) (No40) | 2.8461e-06 prot_Q5Y5T2 + pmet_MA-R01088_REV => CoA + H+ + N-acetyl-LTE4 | cytosol | - | Zdhhc17 | -
(reversible) (No41) | 2.8461e-06 prot_Q810M5 + pmet_MA-R01088_REV => CoA + H+ + N-acetyl-LTE4 | cytosol | - | Zdhhc18 | -
(reversible) (No42) | 2.8461e-06 prot_P59267 + pmet_MA-R01088_REV => CoA + H+ + N-acetyl-LTE4 | cytosol | - | Zdhhc19 | -
(reversible) (No43) | 2.8461e-06 prot_Q5Y5T1 + pmet_MA-R01088_REV => CoA + H+ + N-acetyl-LTE4 | cytosol | - | Zdhhc2 | -
(reversible) (No44) | 2.8461e-06 prot_Q9D270 + pmet_MA-R01088_REV => CoA + H+ + N-acetyl-LTE4 | cytosol | - | Zdhhc20 | -
(reversible) (No45) | 2.8461e-06 prot_A0PK84 + pmet_MA-R01088_REV => CoA + H+ + N-acetyl-LTE4 | cytosol | - | Zdhhc21 | -
(reversible) (No46) | 2.8461e-06 prot_Q5Y5T3 + pmet_MA-R01088_REV => CoA + H+ + N-acetyl-LTE4 | cytosol | - | Zdhhc22 | -
(reversible) (No47) | 2.8461e-06 prot_Q6IR37 + pmet_MA-R01088_REV => CoA + H+ + N-acetyl-LTE4 | cytosol | - | Zdhhc23 | -
(reversible) (No48) | 2.8461e-06 prot_Q8R173 + pmet_MA-R01088_REV => CoA + H+ + N-acetyl-LTE4 | cytosol | - | Zdhhc24 | -
(reversible) (No49) | 2.8461e-06 prot_Q9D6H5 + pmet_MA-R01088_REV => CoA + H+ + N-acetyl-LTE4 | cytosol | - | Zdhhc3 | -
(reversible) (No50) | 2.8461e-06 prot_Q8VDZ4 + pmet_MA-R01088_REV => CoA + H+ + N-acetyl-LTE4 | cytosol | - | Zdhhc4 | -
(No2) | pmet_MA-R01088 + 2.8461e-06 prot_Q69Z69 => acetyl-CoA + leukotriene E4 | cytosol | - | Esco1 | -
(No3) | pmet_MA-R01088 + 2.8461e-06 prot_Q8CIB9 => acetyl-CoA + leukotriene E4 | cytosol | - | Esco2 | -
(No4) | pmet_MA-R01088 + 1.8519e-05 prot_E9Q5L8 => acetyl-CoA + leukotriene E4 | cytosol | - | Glyatl3 | -
(No5) | pmet_MA-R01088 + 2.8461e-06 prot_Q8BMT9 => acetyl-CoA + leukotriene E4 | cytosol | - | Hhat | -
(No6) | pmet_MA-R01088 + 2.8461e-06 prot_Q3UN02 => acetyl-CoA + leukotriene E4 | cytosol | - | Lclat1 | -
(No7) | 2.8461e-06 prot_Q8VCM4 + pmet_MA-R01088 => acetyl-CoA + leukotriene E4 | cytosol | - | Lipt1 | -
(No8) | pmet_MA-R01088 + 2.8461e-06 prot_Q3TFD2 => acetyl-CoA + leukotriene E4 | cytosol | - | Lpcat1 | -
(No9) | pmet_MA-R01088 + 2.8461e-06 prot_Q8BYI6 => acetyl-CoA + leukotriene E4 | cytosol | - | Lpcat2 | -
(No10) | pmet_MA-R01088 + 2.8461e-06 prot_Q91V01 => acetyl-CoA + leukotriene E4 | cytosol | - | Lpcat3 | -
(No11) | pmet_MA-R01088 + 2.8461e-06 prot_Q8R3I2 => acetyl-CoA + leukotriene E4 | cytosol | - | Lpcat4 | -
(No12) | pmet_MA-R01088 + 2.8461e-06 prot_Q91YX5 => acetyl-CoA + leukotriene E4 | cytosol | - | Lpgat1 | -
(No13) | pmet_MA-R01088 + 2.8461e-06 prot_Q8BH98 => acetyl-CoA + leukotriene E4 | cytosol | - | Mboat1 | -
(No14) | pmet_MA-R01088 + 2.8461e-06 prot_P0C7A3 => acetyl-CoA + leukotriene E4 | cytosol | - | Mboat2 | -
(No15) | pmet_MA-R01088 + 2.8461e-06 prot_Q8CHK3 => acetyl-CoA + leukotriene E4 | cytosol | - | Mboat4 | -
(No16) | 2.8461e-06 prot_Q9QY36 + pmet_MA-R01088 => acetyl-CoA + leukotriene E4 | cytosol | - | Mboat7 | -
(No17) | 0.0015432 prot_P61600 + pmet_MA-R01088 => acetyl-CoA + leukotriene E4 | cytosol | - | Naa10 | -
(No18) | pmet_MA-R01088 + 2.8461e-06 prot_Q8VE10 => acetyl-CoA + leukotriene E4 | cytosol | - | Naa20 | -
(No19) | pmet_MA-R01088 + 0.0015432 prot_Q6PGB6 => acetyl-CoA + leukotriene E4 | cytosol | - | Naa40 | -
(No20) | 2.3148e-05 prot_Q9DBU2 + pmet_MA-R01088 => acetyl-CoA + leukotriene E4 | cytosol | - | Naa50 | -
(No21) | pmet_MA-R01088 + 2.8461e-06 prot_Q9R123 => acetyl-CoA + leukotriene E4 | cytosol | - | Naa60 | -
(No22) | pmet_MA-R01088 + 2.8461e-06 prot_Q8K224 => acetyl-CoA + leukotriene E4 | cytosol | - | Naa80 | -
(No23) | pmet_MA-R01088 + 2.8461e-06 prot_Q8BVG8 => acetyl-CoA + leukotriene E4 | cytosol | - | Nat10 | -
(No24) | pmet_MA-R01088 + 2.8461e-06 prot_Q9JIY7 => acetyl-CoA + leukotriene E4 | cytosol | - | Nat14 | -
(No25) | pmet_MA-R01088 + 2.8461e-06 prot_Q3UG98 => acetyl-CoA + leukotriene E4 | cytosol | - | Nat8 | -
(No26) | pmet_MA-R01088 + 6.4152e-06 prot_Q8VEB4 => acetyl-CoA + leukotriene E4 | cytosol | - | Nat9 | -
(No27) | pmet_MA-R01088 + 6.4107e-08 prot_Q91WW7 => acetyl-CoA + leukotriene E4 | cytosol | - | Pla2g15 | -
(No28) | pmet_MA-R01088 + 2.8461e-06 prot_Q9JJJ7 => acetyl-CoA + leukotriene E4 | cytosol | - | Pnpla3 | -
(No29) | pmet_MA-R01088 + 2.8461e-06 prot_Q9D5N8 => acetyl-CoA + leukotriene E4 | cytosol | - | Porcn | -
(No30) | pmet_MA-R01088 + 1.1906e-07 prot_Q9JK48 => acetyl-CoA + leukotriene E4 | cytosol | - | Satl1 | -
(No31) | pmet_MA-R01088 + 2.8461e-06 prot_Q9CQW1 => acetyl-CoA + leukotriene E4 | cytosol | - | Sh3glb1 | -
(No32) | pmet_MA-R01088 + 2.8461e-06 prot_Q8R0N9 => acetyl-CoA + leukotriene E4 | cytosol | - | Ykt6 | -
(No33) | pmet_MA-R01088 + 2.8461e-06 prot_Q14AK4 => acetyl-CoA + leukotriene E4 | cytosol | - | Zdhhc1 | -
(No34) | pmet_MA-R01088 + 2.8461e-06 prot_Q8VC90 => acetyl-CoA + leukotriene E4 | cytosol | - | Zdhhc11 | -
(No35) | pmet_MA-R01088 + 2.8461e-06 prot_Q9CWU2 => acetyl-CoA + leukotriene E4 | cytosol | - | Zdhhc12 | -
(No36) | pmet_MA-R01088 + 2.8461e-06 prot_Q8BQQ1 => acetyl-CoA + leukotriene E4 | cytosol | - | Zdhhc13 | -
(No37) | pmet_MA-R01088 + 2.8461e-06 prot_Q8BGJ0 => acetyl-CoA + leukotriene E4 | cytosol | - | Zdhhc14 | -
(No38) | pmet_MA-R01088 + 2.8461e-06 prot_Q9ESG8 => acetyl-CoA + leukotriene E4 | cytosol | - | Zdhhc15 | -
(No39) | pmet_MA-R01088 + 2.8461e-06 prot_Q80TN5 => acetyl-CoA + leukotriene E4 | cytosol | - | Zdhhc16 | -
(No40) | pmet_MA-R01088 + 2.8461e-06 prot_Q5Y5T2 => acetyl-CoA + leukotriene E4 | cytosol | - | Zdhhc17 | -
(No41) | pmet_MA-R01088 + 2.8461e-06 prot_Q810M5 => acetyl-CoA + leukotriene E4 | cytosol | - | Zdhhc18 | -
(No42) | pmet_MA-R01088 + 2.8461e-06 prot_P59267 => acetyl-CoA + leukotriene E4 | cytosol | - | Zdhhc19 | -